Organism: Mus musculus
Category: Metabolite Pathway / Metabolic

## Reactions among these elements
1. Dihydroxyacetone phosphate + NADH => Glycerol 3-phosphate + NAD; catalysed by Glycerol-3-phosphate dehydrogenase [NAD(+)], cytoplasmic (Gpd1)
2. Eicosanoyl-CoA + Glycerol 3-phosphate => Coenzyme A + LysoPA(20:0/0:0); catalysed by Glycerol-3-phosphate acyltransferase (Gpam)
3. LysoPA(20:0/0:0) + Pentadecanoyl-CoA => Coenzyme A + PA(20:0/15:0); catalysed by 1-Acyl-sn-glycerol-3-phosphate acyltransferase (Agpat2)
4. PA(20:0/15:0) + Water => DG(20:0/15:0/0:0) + Phosphate; catalysed by Phosphatidate phosphatase (Lpin1)
5. DG(20:0/15:0/0:0) + Tetradecanoyl-CoA  => TG(20:0/15:0/14:0) + Coenzyme A; catalysed by Diacylglycerol O-acyltransferase

## Proteins
Glycerol-3-phosphate dehydrogenase [NAD(+)], cytoplasmic (Gpd1, P13707); Glycerol-3-phosphate dehydrogenase [NAD(+)], cytoplasmic (Gpd1, Q5DTS5); Glycerol-3-phosphate acyltransferase; 1-acyl-sn-glycerol-3-phosphate acyltransferase

## Genes in the diagram
Gpam, Agpat1, Lpin1, Dgat1

## Metabolites
Coenzyme A; DG(20:0/15:0/0:0); Dihydroxyacetone phosphate; Eicosanoyl-CoA; Glycerol 3-phosphate; Hydrogen Ion; LysoPA(20:0/0:0); NAD; NADH; PA(20:0/15:0); Pentadecanoyl-CoA; Phosphate; Tetradecanoyl-CoA ; TG(20:0/15:0/14:0); Water

## Summary
A triglyceride (TG, triacylglycerol, TAG, or triacylglyceride) is an ester derived from glycerol and three fatty acids. Triglycerides are the main constituents of body fat in humans and other animals, as well as vegetable fat. They are also present in the blood to enable the bidirectional transference of adipose fat and blood glucose from the liver, and are a major component of human skin oils. (Wikipedia) De novo biosynthesis of triglycerides is also known as the phosphatidic acid pathway, and it is mainly associated with the liver and adipose tissue. All membrane-localized enzymes are coloured dark green in the image. First, dihydroxyacetone phosphate (or glycerone phosphate) from glycolysis is used by the cytosolic enzyme glycerol-3-phosphate dehydrogenase [NAD(+)] to synthesize sn-glycerol 3-phosphate. Second, the mitochondrial outer membrane enzyme glycerol-3-phosphate acyltransferase esterifies an acyl-group to the sn-1 position of sn-glycerol 3-phosphate to form 1-acyl-sn-glycerol 3-phosphate (lysophosphatidic acid or LPA). The next three steps are localized to the endoplasmic reticulum membrane. The enzyme 1-acyl-sn-glycerol-3-phosphate acyltransferase converts LPA into phosphatidic acid (1,2-diacyl-sn-glycerol 3-phosphate) by esterifying an acyl-group to the sn-2 position of the glycerol backbone. Next, magnesium-dependent phosphatidate phosphatase catalyzes the conversion of phosphatidic acid into diacylglycerol. Last, the enzyme diacylglycerol O-acyltransferase synthesizes triacylglycerol from diacylglycerol and a fatty acyl-CoA.

## References
PMID 3027100, PMID 3755721, PMID 3015943, PMID 1721057, PMID 16682971, PMID 16141072, PMID 9299423, PMID 14656967, PMID 15367102, PMID 11792863, PMID 11138012, PMID 9789033

Pathway: De Novo Triacylglycerol Biosynthesis TG(20:0/15:0/14:0) (SMP0139102)